One subsystem of tarmodssss (hongzhonglu/AlphaGEM), a genome-scale metabolic model of Saccharomyces cerevisiae S288C: 21 reactions and 10 genes.

- (2R,3S)-3-isopropylmalate + S-adenosyl-L-methionine => 3-hydroxy-2-isopropyl-4-methoxy-4-oxobutanoate + S-adenosyl-L-homocysteine in the cytosol. 3-isopropylmalate 3-methyltransferase (EC 2.1.1.145), encoded by Q9UTA9. PMID 15147181.
- 3-methyl-2-oxobutanoate + H+ => CO2 + isobutyraldehyde in the cytosol. 3-methyl-2-oxobutanoate decarboxylase (EC 4.1.1.-, 4.1.1.1, 4.1.1.43, 4.1.1.74), encoded by O42873. PMID 12902239.
- H+ + isobutyraldehyde + NADH => isobutanol + NAD in the cytosol. aldehyde dehydrogenase (isobutyl alcohol, NAD) (EC 1.1.1.-, 1.1.1.1, 1.1.1.284), encoded by O74540 or P00332. PMID 12702265.
- acetyl-CoA + isobutanol => CoA + isobutyl acetate in the cytosol. alcohol acetyltransferase (isobutyl alcohol) (EC 2.3.1.84), encoded by Q09710. PMID 12957907.
- H2O + isobutyl acetate => acetate + H+ + isobutanol in the cytosol. isobutyl acetate-hydrolyzing esterase (EC 3.1.-.-), encoded by O74648. PMID 10855721.
- H+ + isobutyraldehyde + NADPH => isobutanol + NADP(+) in the cytosol. aldehyde dehydrogenase (isobutyl alcohol, NADP) (EC 1.1.1.2), encoded by P78870. PMID 11742541, 12423374.
- (S)-3-methyl-2-oxopentanoate + H+ => 2-methylbutanal + CO2 in the cytosol. 3-methyl-2-oxopentanoate decarboxylase (EC 4.1.1.-, 4.1.1.1, 4.1.1.43, 4.1.1.74), encoded by Q92345 or O42873. PMID 12902239.
- 2-methylbutanal + H+ + NADH => 2-methylbutanol + NAD in the cytosol. aldehyde dehydrogenase (2-methylbutanol, NAD) (EC 1.1.1.-, 1.1.1.1, 1.1.1.284), encoded by O74540 or P00332. PMID 12702265.
- 2-methylbutanol + acetyl-CoA => 2-methylbutyl acetate + CoA in the cytosol. alcohol acetyltransferase (2-methylbutanol) (EC 2.3.1.84), encoded by Q09710. PMID 12957907.
- 2-methylbutanal + H+ + NADPH => 2-methylbutanol + NADP(+) in the cytosol. aldehyde dehydrogenase (2-methylbutanol, NADP) (EC 1.1.1.-, 1.1.1.2), encoded by O42888 or P78870. PMID 12210903, 12423374.
- 4-methyl-2-oxopentanoate + H+ => 3-methylbutanal + CO2 in the cytosol. 4-methyl-2-oxopentanoate decarboxylase (EC 4.1.1.-), encoded by Q92345. PMID 12902239. MetaNetX ID curated (PR #220)
- 3-methylbutanal + H+ + NADH => isoamylol + NAD in the cytosol. aldehyde dehydrogenase (isoamyl alcohol, NAD) (EC 1.1.1.-, 1.1.1.1, 1.1.1.284), encoded by O74540 or P00332. PMID 12702265. MetaNetX ID curated (PR #220)
- acetyl-CoA + isoamylol => CoA + isoamyl acetate in the cytosol. alcohol acetyltransferase (isoamyl alcohol) (EC 2.3.1.84), encoded by Q09710. PMID 12957907.
- H2O + isoamyl acetate => acetate + H+ + isoamylol in the cytosol. isoamyl acetate-hydrolyzing esterase (EC 3.1.-.-), encoded by O74648. PMID 10855721.
- 3-methylbutanal + H+ + NADPH => isoamylol + NADP(+) in the cytosol. aldehyde dehydrogenase (isoamyl alcohol, NADP) (EC 1.1.1.2), encoded by P78870. PMID 11742541, 12423374. MetaNetX ID curated (PR #220)
- 2-phenylethanol + acetyl-CoA => CoA + phenethyl acetate in the cytosol. alcohol acetyltransferase (phenylethanol alcohol) (EC 2.3.1.84), encoded by Q09710. PMID 12957907.
- 2-methylbutanal + H+ + NADH => 2-methylbutanol + NAD in the mitochondrion. aldehyde dehydrogenase (2-methylbutanol, NAD) (EC 1.1.1.1), encoded by Q09669 or P00332. PMID 12499363.
- 3-methylbutanal + H+ + NADH => isoamylol + NAD in the mitochondrion. aldehyde dehydrogenase (isoamyl alcohol, NAD) (EC 1.1.1.1), encoded by Q09669 or P00332. PMID 12499363. MetaNetX ID curated (PR #220)
- H+ + isobutyraldehyde + NADH => isobutanol + NAD in the mitochondrion. aldehyde dehydrogenase (isobutyl alcohol, NAD) (EC 1.1.1.1), encoded by Q09669 or P00332. PMID 12499363.
- acetyl-CoA + ethanol => CoA + ethyl acetate in the cytosol. alcohol acetyltransferase (ethanol) (EC 2.3.1.84), encoded by Q09710. PMID 12957907.
- ethyl acetate + H2O => acetate + ethanol + H+ in the cytosol. ethyl acetate-hydrolyzing esterase (EC 3.1.-.-), encoded by O74648. PMID 10855721.

Genes: Q9UTA9, O42873, Q92345, Q09710, O74540, P00332, Q09669, O42888, P78870, O74648

Subsystem: Complex alcohol metabolism